A KEGG organism pathway
Organism: Haloterrigena turkmenica (Prokaryotes > Archaea > Methanobacteriota > Haloterrigena) (part 5 of 7)
Derived from the reference map by orthology, which does not show that the pathway is active here.

[Further reactions]
* (GlcA)2 (GlcN)1 (GlcNAc)1 (S)3 <=> (GlcA)2 (GlcN)1 (GlcNAc)1 (S)2. G13036 + H2O <=> G13037 + Sulfate (R07814, EC 3.10.1.1). Catalysed by N-sulfoglucosamine sulfohydrolase: Htur_3375.
* (GlcA)2 (GlcNAc)1 (S)1 <=> (GlcA)1 (GlcNAc)1 (S)1. G13040 + H2O <=> G09660 + D-Glucuronate (R07818, EC 3.2.1.31). Catalysed by beta-glucuronidase: Htur_4208.
* Phenylacetic acid <=> Phenylacetyl-CoA. ATP + Phenylacetic acid + CoA <=> AMP + Diphosphate + Phenylacetyl-CoA (R02539, EC 6.2.1.30). Catalysed by phenylacetate-CoA ligase: Htur_2883, Htur_2897.
* Phenylacetyl-CoA <=> 2-(1,2-Epoxy-1,2-dihydrophenyl)acetyl-CoA. Phenylacetyl-CoA + Oxygen + NADPH + H+ <=> 2-(1,2-Epoxy-1,2-dihydrophenyl)acetyl-CoA + H2O + NADP+ (R09838, EC 1.14.13.149). Catalysed by ring-1,2-phenylacetyl-CoA epoxidase subunit PaaA: Htur_2888, Htur_4174; ring-1,2-phenylacetyl-CoA epoxidase subunit PaaB: Htur_2887; ring-1,2-phenylacetyl-CoA epoxidase subunit PaaC: Htur_2886, Htur_4171.
* (3S)-3-Hydroxyadipyl-CoA <=> 3-Oxoadipyl-CoA. (3S)-3-Hydroxyadipyl-CoA + NAD+ <=> 3-Oxoadipyl-CoA + NADH + H+ (R06941, EC 1.1.1.157). Catalysed by 3-hydroxybutyryl-CoA dehydrogenase: Htur_0504, Htur_1169, Htur_4191, Htur_4371.
* 3-Oxoadipyl-CoA <=> Succinyl-CoA. Succinyl-CoA + Acetyl-CoA <=> CoA + 3-Oxoadipyl-CoA (R00829, EC 2.3.1.16). Catalysed by acetyl-CoA acyltransferase: Htur_0389, Htur_1431.
* L-Leucine <=> 4-Methyl-2-oxopentanoate. L-Leucine + 2-Oxoglutarate <=> 4-Methyl-2-oxopentanoate + L-Glutamate (R01090, EC 2.6.1.42). Catalysed by branched-chain amino acid aminotransferase: Htur_1364, Htur_2686.
* 4-Methyl-2-oxopentanoate + Thiamin diphosphate <=> 3-Methyl-1-hydroxybutyl-ThPP + CO2 (R07601, EC 1.2.4.4). Catalysed by 2-oxoisovalerate dehydrogenase E1 component: Htur_2793.
* 3-Methyl-1-hydroxybutyl-ThPP + Enzyme N6-(lipoyl)lysine <=> [Dihydrolipoyllysine-residue (2-methylpropanoyl)transferase] S-(3-methylbutanoyl)dihydrolipoyllysine + Thiamin diphosphate (R07602, EC 1.2.4.4). Catalysed by 2-oxoisovalerate dehydrogenase E1 component: Htur_2793.
* 3-Methylbutanoyl-CoA <=> 3-Methylcrotonyl-CoA. 3-Methylbutanoyl-CoA + FAD <=> 3-Methylcrotonyl-CoA + FADH2 (R04095, EC 1.3.8.7). Catalysed by acyl-CoA dehydrogenase: Htur_0010, Htur_0503, Htur_0944, Htur_2326, Htur_2346, Htur_3800.
* D-Mannose 6-phosphate <=> D-Mannose 1-phosphate (R01818, EC 5.4.2.8). Catalysed by phosphomannomutase / phosphoglucomutase: Htur_0084.
* Oxaloacetate <=> L-Aspartate. L-Aspartate + 2-Oxoglutarate <=> Oxaloacetate + L-Glutamate (R00355, EC 2.6.1.1). Catalysed by aspartate aminotransferase: Htur_1121, Htur_1170, Htur_1983, Htur_2619.
* 5-Formyl-5,6,7,8-tetrahydromethanopterin <=> 5,10-Methenyltetrahydromethanopterin. 5,10-Methenyltetrahydromethanopterin + H2O <=> 5-Formyl-5,6,7,8-tetrahydromethanopterin + H+ (R03464, EC 3.5.4.27). Catalysed by methenyltetrahydromethanopterin cyclohydrolase: Htur_2210.
* 5,10-Methylenetetrahydromethanopterin <=> 5-Methyl-5,6,7,8-tetrahydromethanopterin. 5,10-Methylenetetrahydromethanopterin + Reduced coenzyme F420 <=> 5-Methyl-5,6,7,8-tetrahydromethanopterin + Coenzyme F420 (R04464, EC 1.5.98.2). Catalysed by 5,10-methylenetetrahydromethanopterin reductase: Htur_3573.
* Coenzyme M 7-mercaptoheptanoylthreonine-phosphate heterodisulfide <=> Coenzyme B + Coenzyme M. Coenzyme B + Coenzyme M + 2 Reduced ferredoxin + 2 CO2 + 2 H+ <=> Coenzyme M 7-mercaptoheptanoylthreonine-phosphate heterodisulfide + 2 Oxidized ferredoxin + 2 Formate (R11944, EC 1.8.98.6). Catalysed by formate dehydrogenase (coenzyme F420) alpha subunit: Htur_0685.
* L-Glutamate <=> N-Acetyl-L-glutamate. Acetyl-CoA + L-Glutamate <=> CoA + N-Acetyl-L-glutamate (R00259, EC 2.3.1.1). Catalysed by amino-acid N-acetyltransferase: Htur_0222.
* N-Acetyl-L-citrulline <=> L-Citrulline. N-Acetyl-L-citrulline + H2O <=> Acetate + L-Citrulline (R09107, EC 3.5.1.16). Catalysed by acetylornithine deacetylase: Htur_3515.
* Anthraniloyl-CoA <=> 2-Methylquinolin-4-ol. Anthraniloyl-CoA + 2 Malonyl-CoA <=> 2-Methylquinolin-4-ol + 3 CO2 + 3 CoA (R12049, EC 2.3.1.-). Catalysed by acyl carrier protein: Htur_4129, Htur_4135.
* Indoleglycerol phosphate <=> Indole. Indoleglycerol phosphate <=> Indole + D-Glyceraldehyde 3-phosphate (R02340, EC 4.2.1.20). Catalysed by tryptophan synthase alpha chain: Htur_0854; tryptophan synthase beta chain: Htur_0855, Htur_3184.
* Nitrite <=> Nitric oxide. Nitric oxide + H2O + Ferricytochrome c <=> Nitrite + Ferrocytochrome c + H+ (R00783, EC 1.7.2.1). Catalysed by nitrite reductase (NO-forming): Htur_3087.
* Nitrite <=> Nitric oxide. Nitric oxide + H2O + Oxidized azurin <=> Nitrite + Reduced azurin + H+ (R00785, EC 1.7.2.1). Catalysed by nitrite reductase (NO-forming): Htur_3087.
* Nitric oxide <=> Nitrous oxide. 2 Nitric oxide + 2 Ferrocytochrome c + 2 H+ <=> Nitrous oxide + 2 Ferricytochrome c + H2O (R00294, EC 1.7.2.5). Catalysed by nitric oxide reductase subunit B: Htur_0182, Htur_0873.
* 7,8-Dihydroneopterin 3'-triphosphate <=> 6-Carboxy-5,6,7,8-tetrahydropterin. 7,8-Dihydroneopterin 3'-triphosphate + H2O <=> 6-Carboxy-5,6,7,8-tetrahydropterin + Acetaldehyde + Triphosphate (R09959, EC 4.1.2.50). Catalysed by 6-pyruvoyltetrahydropterin/6-carboxytetrahydropterin synthase: Htur_1391.
* 6-Carboxy-5,6,7,8-tetrahydropterin <=> 7-Carboxy-7-carbaguanine. 6-Carboxy-5,6,7,8-tetrahydropterin <=> 7-Carboxy-7-carbaguanine + Ammonia (R10002, EC 4.3.99.3). Catalysed by 7-carboxy-7-deazaguanine synthase: Htur_1392.
* 7-Carboxy-7-carbaguanine <=> 7-Cyano-7-carbaguanine. 2 ATP + Ammonia + 7-Carboxy-7-carbaguanine <=> 2 AMP + 2 Diphosphate + 7-Cyano-7-carbaguanine (R09978, EC 6.3.4.20). Catalysed by 7-cyano-7-deazaguanine synthase: Htur_1393.
* Acetate <=> Acetyl-CoA. ATP + Acetate + CoA <=> AMP + Diphosphate + Acetyl-CoA (R00235, EC 6.2.1.1). Catalysed by acetyl-CoA synthetase: Htur_0011, Htur_0976, Htur_0978, Htur_1099, Htur_1328, Htur_1946, Htur_4369.
* IMP <=> Inosine. IMP + H2O <=> Inosine + Orthophosphate (R01126, EC 3.1.3.5). Catalysed by 5'/3'-nucleotidase: Htur_1422, Htur_1478; 5'-nucleotidase / UDP-sugar diphosphatase: Htur_0615.
* AMP <=> Adenosine. AMP + H2O <=> Adenosine + Orthophosphate (R00183, EC 3.1.3.5). Catalysed by 5'/3'-nucleotidase: Htur_1422, Htur_1478; 5'-nucleotidase / UDP-sugar diphosphatase: Htur_0615.
* 2-trans,6-trans-Farnesal <=> Farnesoic acid. 2-trans,6-trans-Farnesal + NAD+ + H2O <=> Farnesoic acid + NADH + H+ (R08146, EC 1.2.1.3). Catalysed by aldehyde dehydrogenase (NAD+): Htur_0356, Htur_0498, Htur_0525, Htur_1200, Htur_3822, Htur_4012, Htur_4061, Htur_4196, Htur_4733, Htur_4763.
* 3-Ureidopropionate <=> beta-Alanine. 3-Ureidopropionate + H2O <=> beta-Alanine + CO2 + Ammonia (R00905, EC 3.5.1.6). Catalysed by beta-ureidopropionase / N-carbamoyl-L-amino-acid hydrolase: Htur_3946.
* (R)-3-Ureidoisobutyrate <=> (R)-3-Amino-2-methylpropanoate. (R)-3-Ureidoisobutyrate + H2O <=> (R)-3-Amino-2-methylpropanoate + CO2 + Ammonia (R04666, EC 3.5.1.6). Catalysed by beta-ureidopropionase / N-carbamoyl-L-amino-acid hydrolase: Htur_3946.
* 7,8-Diaminononanoate <=> Dethiobiotin. ATP + 7,8-Diaminononanoate + CO2 <=> ADP + Orthophosphate + Dethiobiotin (R03182, EC 6.3.3.3). Catalysed by dethiobiotin synthetase: Htur_1911.
* (S)-Allantoin <=> Allantoate. (S)-Allantoin + H2O <=> Allantoate (R02425, EC 3.5.2.5). Catalysed by allantoinase: Htur_3951, Htur_5168.
* Maleic acid <=> Fumarate (R01087, EC 5.2.1.1). Catalysed by maleate isomerase: Htur_3570.
* L-Threonine <=> 2-Oxobutanoate. L-Threonine <=> 2-Oxobutanoate + Ammonia (R00996, EC 4.3.1.19). Catalysed by threonine dehydratase: Htur_2937, Htur_3034, Htur_4140, Htur_4707.
* L-Homocysteine <=> L-Cystathionine. O-Acetyl-L-serine + L-Homocysteine <=> L-Cystathionine + Acetate (R10305, EC 2.5.1.134). Catalysed by cystathionine beta-synthase (O-acetyl-L-serine): Htur_1013.
* L-Cystathionine <=> L-Cysteine. L-Cystathionine + H2O <=> L-Cysteine + Ammonia + 2-Oxobutanoate (R01001, EC 4.4.1.1). Catalysed by cystathionine gamma-lyase: Htur_2386, Htur_4640.
* 7,8-Dihydroneopterin 3'-triphosphate <=> 6-Pyruvoyltetrahydropterin. 7,8-Dihydroneopterin 3'-triphosphate <=> 6-Pyruvoyltetrahydropterin + Triphosphate (R04286, EC 4.2.3.12). Catalysed by 6-pyruvoyltetrahydropterin/6-carboxytetrahydropterin synthase: Htur_1391.
* L-Tyrosine <=> Tyramine. L-Tyrosine <=> Tyramine + CO2 (R00736, EC 4.1.1.25). Catalysed by tyrosine decarboxylase / aspartate 1-decarboxylase: Htur_0805.
* Ammonia <=> L-Glutamine. ATP + L-Glutamate + Ammonia <=> ADP + Orthophosphate + L-Glutamine (R00253, EC 6.3.1.2). Catalysed by glutamine synthetase: Htur_3015, Htur_5189.
* Very-long-chain acyl-CoA <=> Very-long-chain alpha-carboxyacyl-CoA. ATP + Very-long-chain acyl-CoA + HCO3- <=> ADP + Orthophosphate + Very-long-chain alpha-carboxyacyl-CoA (R13256, EC 6.4.1.-). Catalysed by acetyl-CoA/propionyl-CoA/long-chain acyl-CoA carboxylase, biotin carboxylase, biotin carboxyl carrier protein: Htur_1729.
* (2R)-3-Sulfolactate <=> 3-Sulfopyruvate. (2R)-3-Sulfolactate + NAD+ <=> 3-Sulfopyruvate + NADH + H+ (R07136, EC 1.1.1.37). Catalysed by malate dehydrogenase: Htur_3728.
* N-Acetylornithine <=> L-Ornithine. N-Acetylornithine + H2O <=> Acetate + L-Ornithine (R00669, EC 3.5.1.16). Catalysed by acetylornithine deacetylase: Htur_3515.
* L-Arginine <=> L-Ornithine + Urea. L-Arginine + H2O <=> L-Ornithine + Urea (R00551, EC 3.5.3.1). Catalysed by arginase: Htur_1073, Htur_2266.
* D-Glyceraldehyde <=> D-Glycerate. D-Glyceraldehyde + H2O + Oxidized ferredoxin <=> D-Glycerate + H+ + Reduced ferredoxin (R08571, EC 1.2.7.5). Catalysed by aldehyde:ferredoxin oxidoreductase: Htur_0387, Htur_0664, Htur_0687, Htur_2361, Htur_3833, Htur_4067, Htur_4718, Htur_4742.
* L-Aspartate 4-semialdehyde <=> L-2,4-Diaminobutanoate. L-Glutamate + L-Aspartate 4-semialdehyde <=> 2-Oxoglutarate + L-2,4-Diaminobutanoate (R06977, EC 2.6.1.76). Catalysed by diaminobutyrate-2-oxoglutarate transaminase: Htur_0213, Htur_2930.
* L-Aspartate <=> beta-Alanine. L-Aspartate <=> beta-Alanine + CO2 (R00489, EC 4.1.1.11). Catalysed by tyrosine decarboxylase / aspartate 1-decarboxylase: Htur_0805.
* 3-Oxopropanoate <=> Acetyl-CoA. 3-Oxopropanoate + CoA + NAD+ <=> Acetyl-CoA + CO2 + NADH + H+ (R00705, EC 1.2.1.18, 1.2.1.27). Catalysed by malonate-semialdehyde dehydrogenase (acetylating) / methylmalonate-semialdehyde dehydrogenase: Htur_4390.
* 3-Oxopropanoate <=> Acetyl-CoA. 3-Oxopropanoate + CoA + NADP+ <=> Acetyl-CoA + CO2 + NADPH + H+ (R00706, EC 1.2.1.18). Catalysed by malonate-semialdehyde dehydrogenase (acetylating) / methylmalonate-semialdehyde dehydrogenase: Htur_4390.
* Acetoacetate <=> (R)-3-Hydroxybutanoate. (R)-3-Hydroxybutanoate + NAD+ <=> Acetoacetate + NADH + H+ (R01361, EC 1.1.1.30). Catalysed by 3-hydroxybutyrate dehydrogenase: Htur_1329.
* 3-Aminopropanal <=> beta-Alanine. 3-Aminopropanal + NAD+ + H2O <=> beta-Alanine + NADH + H+ (R00904, EC 1.2.1.3). Catalysed by aldehyde dehydrogenase (NAD+): Htur_0356, Htur_0498, Htur_0525, Htur_1200, Htur_3822, Htur_4012, Htur_4061, Htur_4196, Htur_4733, Htur_4763.
* D-Glucose 1-phosphate <=> dTDP-glucose. dTTP + D-Glucose 1-phosphate <=> Diphosphate + dTDP-glucose (R02328, EC 2.7.7.24). Catalysed by glucose-1-phosphate thymidylyltransferase: Htur_1223, Htur_1357, Htur_2166, Htur_2945; UDP-N-acetylglucosamine diphosphorylase / glucose-1-phosphate thymidylyltransferase / UDP-N-acetylgalactosamine diphosphorylase / glucosamine-1-phosphate N-acetyltransferase / galactosamine-1-phosphate N-acetyltransferase: Htur_1202, Htur_5109.
* L-Glutamate + L-Cysteine <=> gamma-L-Glutamyl-L-cysteine. ATP + L-Glutamate + L-Cysteine <=> ADP + Orthophosphate + gamma-L-Glutamyl-L-cysteine (R00894, EC 6.3.2.2). Catalysed by glutamate---cysteine ligase / carboxylate-amine ligase: Htur_2090, Htur_2971.
* UDP-N-acetyl-2-amino-2-deoxy-D-glucuronate <=> UDP-2-acetamido-2-deoxy-alpha-D-ribo-hex-3-uluronate. UDP-N-acetyl-2-amino-2-deoxy-D-glucuronate + NAD+ <=> UDP-2-acetamido-2-deoxy-alpha-D-ribo-hex-3-uluronate + NADH + H+ (R10140, EC 1.1.1.335). Catalysed by UDP-N-acetyl-2-amino-2-deoxyglucuronate dehydrogenase: Htur_4428.
* GDP-4-dehydro-6-deoxy-D-mannose <=> GDP-4-amino-4,6-dideoxy-alpha-D-mannose. GDP-4-amino-4,6-dideoxy-alpha-D-mannose + 2-Oxoglutarate <=> GDP-4-dehydro-6-deoxy-D-mannose + L-Glutamate (R10460, EC 2.6.1.102). Catalysed by perosamine synthetase: Htur_5180.
* 1D-myo-Inositol 3-phosphate <=> myo-Inositol. 1D-myo-Inositol 3-phosphate + H2O <=> myo-Inositol + Orthophosphate (R01187, EC 3.1.3.25). Catalysed by myo-inositol-1(or 4)-monophosphatase: Htur_2074, Htur_3821, Htur_3950.
* N4-Acetylaminobutanal <=> 4-Acetamidobutanoate. N4-Acetylaminobutanal + NAD+ + H2O <=> 4-Acetamidobutanoate + NADH + H+ (R05050, EC 1.2.1.3). Catalysed by aldehyde dehydrogenase (NAD+): Htur_0356, Htur_0498, Htur_0525, Htur_1200, Htur_3822, Htur_4012, Htur_4061, Htur_4196, Htur_4733, Htur_4763.
* (S)-Malate <=> Pyruvate + CO2. (S)-Malate + NADP+ <=> Pyruvate + CO2 + NADPH + H+ (R00216, EC 1.1.1.40). Catalysed by malate dehydrogenase (oxaloacetate-decarboxylating)(NADP+): Htur_2118, Htur_2471.
* 3'-Phosphoadenylyl sulfate <=> Sulfite. Thioredoxin + 3'-Phosphoadenylyl sulfate <=> Thioredoxin disulfide + Sulfite + Adenosine 3',5'-bisphosphate (R02021, EC 1.8.4.8). Catalysed by phosphoadenosine phosphosulfate reductase: Htur_2045.
* UDP-alpha-D-galactose <=> UDP-glucose. UDP-glucose <=> UDP-alpha-D-galactose (R00291, EC 5.1.3.2). Catalysed by UDP-glucose 4-epimerase: Htur_1222, Htur_1225, Htur_1229, Htur_2169, Htur_2878, Htur_3026, Htur_5169.
* 2-Oxo-2,3-dihydrofuran-5-acetate <=> 3-Oxoadipate. 2-Oxo-2,3-dihydrofuran-5-acetate + H2O <=> 3-Oxoadipate (R02991, EC 3.1.1.24). Catalysed by 3-oxoadipate enol-lactonase: Htur_0037, Htur_2572.
* 2,5-Dioxopentanoate <=> 2-Oxoglutarate. 2,5-Dioxopentanoate + NADP+ + H2O <=> 2-Oxoglutarate + NADPH + H+ (R00264, EC 1.2.1.26, 1.2.1.3). Catalysed by aldehyde dehydrogenase (NAD+): Htur_0356, Htur_0498, Htur_0525, Htur_1200, Htur_3822, Htur_4012, Htur_4061, Htur_4196, Htur_4733, Htur_4763; 2,5-dioxopentanoate dehydrogenase: Htur_4209, Htur_4431, Htur_4482.
* GMP <=> Guanosine. GMP + H2O <=> Guanosine + Orthophosphate (R01227, EC 3.1.3.5). Catalysed by 5'/3'-nucleotidase: Htur_1422, Htur_1478; 5'-nucleotidase / UDP-sugar diphosphatase: Htur_0615.
* Ectoine <=> N(alpha)-Acetyl-L-2,4-diaminobutyrate. Ectoine + H2O <=> N(alpha)-Acetyl-L-2,4-diaminobutyrate (R09800, EC 3.5.4.44). Catalysed by ectoine hydrolase: Htur_2943.
* N-Acetylmuramic acid 6-phosphate <=> N-Acetylmuramate. N-Acetylmuramic acid 6-phosphate + H2O <=> N-Acetylmuramate + Orthophosphate (R11785, EC 3.1.3.105). Catalysed by N-acetyl-D-muramate 6-phosphate phosphatase: Htur_0839.
* alpha-D-Glucose 6-phosphate <=> D-Glucose 1-phosphate. D-Glucose 1-phosphate <=> alpha-D-Glucose 6-phosphate (R00959, EC 5.4.2.2). Catalysed by phosphomannomutase / phosphoglucomutase: Htur_0084.
* Pectin <=> Pectate. Pectin + n H2O <=> n Methanol + Pectate (R02362, EC 3.1.1.11). Catalysed by pectinesterase: Htur_3049, Htur_4438.
* Digalacturonate <=> D-Galacturonate. Digalacturonate + H2O <=> 2 D-Galacturonate (R07413, EC 3.2.1.67). Catalysed by galacturan 1,4-alpha-galacturonidase: Htur_3895, Htur_4787.
* Phosphatidylserine <=> Phosphatidylethanolamine. Phosphatidylserine <=> Phosphatidylethanolamine + CO2 (R02055, EC 4.1.1.65). Catalysed by phosphatidylserine decarboxylase: Htur_5233.
* D-Ornithine + Citrate <=> N5-Citryl-D-ornithine. D-Ornithine + Citrate + ATP <=> N5-Citryl-D-ornithine + AMP + Diphosphate (R12353, EC 6.3.2.58). Catalysed by D-ornithine---citrate ligase: Htur_0888.
* Dihydrolipoylprotein <=> Enzyme N6-(dihydrolipoyl)lysine. Dihydrolipoylprotein + Lipoyl-carrier protein E2 <=> Glycine cleavage system H + Enzyme N6-(dihydrolipoyl)lysine (R12432, EC 2.3.1.204). Catalysed by lipoyl-[GcvH]:protein N-lipoyltransferase: Htur_0393.
* L-Arogenate <=> L-Phenylalanine. L-Arogenate <=> L-Phenylalanine + H2O + CO2 (R00691, EC 4.2.1.51). Catalysed by prephenate dehydratase: Htur_3673.
* UDP-glucose <=> UDP-6-sulfoquinovose. UDP-glucose + Sulfite <=> UDP-6-sulfoquinovose + H2O (R05775, EC 3.13.1.1). Catalysed by UDP-sulfoquinovose synthase: Htur_1227.
* Nitrate <=> Nitrite. Nitrate + Hydroquinone <=> Nitrite + Quinone + H2O (R09497, EC 1.7.5.1). Catalysed by nitrate reductase / nitrite oxidoreductase, alpha subunit: Htur_1649; nitrate reductase / nitrite oxidoreductase, beta subunit: Htur_1650.
* D-Glucose 1-phosphate <=> D-Glucose 6-phosphate (R08639, EC 5.4.2.2). Catalysed by phosphomannomutase / phosphoglucomutase: Htur_0084.
* UDP-N-acetyl-D-mannosamine <=> UDP-N-acetyl-D-mannosaminouronate. UDP-N-acetyl-D-mannosamine + 2 NAD+ + H2O <=> UDP-N-acetyl-D-mannosaminouronate + 2 NADH + 2 H+ (R03317, EC 1.1.1.336). Catalysed by UDP-N-acetyl-D-mannosaminuronic acid dehydrogenase: Htur_5182.
* Hexadecanoic acid <=> Palmitoyl-CoA. ATP + Hexadecanoic acid + CoA <=> AMP + Palmitoyl-CoA + Diphosphate (R01280, EC 6.2.1.3). Catalysed by long-chain-fatty-acid---CoA ligase: Htur_0377, Htur_0967, Htur_1609, Htur_2089, Htur_2340, Htur_2556.
* Ubiquinone + NADH + H+ => Ubiquinol + NAD+. Ubiquinone + NADH + H+ + 4 H+ <=> Ubiquinol + NAD+ + 4 H+ (R11945, EC 7.1.1.2). Catalysed by NADH-quinone oxidoreductase subunit A: Htur_1117; NADH-quinone oxidoreductase subunit B: Htur_1116; NADH-quinone oxidoreductase subunit F: Htur_1037, Htur_4161, Htur_4745; NADH-quinone oxidoreductase subunit H: Htur_1114; NADH-quinone oxidoreductase subunit I: Htur_1113; NADH-quinone oxidoreductase subunit K: Htur_1110; NADH-quinone oxidoreductase subunit L: Htur_1109; NADH-quinone oxidoreductase subunit N: Htur_1107; NADH-quinone oxidoreductase subunit C/D: Htur_1115, Htur_3181.
* D-Ribose 5-phosphate <=> 5-Phospho-alpha-D-ribose 1-diphosphate. ATP + D-Ribose 5-phosphate <=> AMP + 5-Phospho-alpha-D-ribose 1-diphosphate (R01049, EC 2.7.6.1). Catalysed by ribose-phosphate pyrophosphokinase: Htur_0087.
* D-Ribose 5-phosphate + D-Glyceraldehyde 3-phosphate + L-Glutamine <=> Pyridoxal phosphate. D-Ribose 5-phosphate + D-Glyceraldehyde 3-phosphate + L-Glutamine <=> Pyridoxal phosphate + L-Glutamate + 3 H2O + Orthophosphate (R10089, EC 4.3.3.6). Catalysed by pyridoxal 5'-phosphate synthase pdxS subunit: Htur_3313, Htur_4060, Htur_4872; pyridoxal 5'-phosphate synthase pdxT subunit: Htur_3543.
* 2-Oxoadipate <=> Glutaryl-CoA. 2-Oxoadipate + CoA + NAD+ <=> Glutaryl-CoA + CO2 + NADH + H+ (R01933, EC 1.2.1.-). Catalysed by dihydrolipoyl dehydrogenase: Htur_3594, Htur_4147.
* Cadaverine <=> N-Hydroxycadaverine. Cadaverine + FADH2 + Oxygen <=> N-Hydroxycadaverine + FAD + H2O (R13598, EC 1.14.13.-). Catalysed by putrescine/cadaverine/1,3-diaminopropane N-hydroxylase: Htur_0217.
* Malonyl-[acyl-carrier protein] + Hexadecanoyl-[acp] <=> 3-Oxostearoyl-[acp]. Hexadecanoyl-[acp] + Malonyl-[acyl-carrier protein] <=> 3-Oxostearoyl-[acp] + Acyl-carrier protein + CO2 (R07762, EC 2.3.1.179). Catalysed by 3-oxoacyl-[acyl-carrier-protein] synthase II: Htur_4136.
* 3-Oxostearoyl-[acp] <=> (3R)-3-Hydroxyoctadecanoyl-[acyl-carrier protein]. 3-Oxostearoyl-[acp] + NADPH + H+ <=> (3R)-3-Hydroxyoctadecanoyl-[acyl-carrier protein] + NADP+ (R07763, EC 1.1.1.100). Catalysed by 3-oxoacyl-[acyl-carrier protein] reductase: Htur_0997, Htur_1522, Htur_2339, Htur_2454, Htur_2744, Htur_3072, Htur_3260, Htur_4127, Htur_4446.
* Octanoic acid <=> [Lipoyl-carrier protein E2]-N6-octanoyl-L-lysine. ATP + Octanoic acid + Lipoyl-carrier protein E2 <=> [Lipoyl-carrier protein E2]-N6-octanoyl-L-lysine + AMP + Diphosphate (R12429, EC 6.3.1.20). Catalysed by lipoate---protein ligase: Htur_2805, Htur_3802.
* Retinol <=> Retinal. Retinol + NAD+ <=> Retinal + NADH + H+ (R02124, EC 1.1.1.1). Catalysed by alcohol dehydrogenase: Htur_0196, Htur_2363, Htur_2867; alcohol dehydrogenase, propanol-preferring: Htur_3740.
* CoA <=> Acyl-carrier protein. CoA + Apo-[acyl-carrier protein] <=> Adenosine 3',5'-bisphosphate + Acyl-carrier protein (R01625, EC 2.7.8.7). Catalysed by holo-[acyl-carrier protein] synthase: Htur_4137.
* Acetoacetyl-CoA <=> (S)-3-Hydroxybutanoyl-CoA. (S)-3-Hydroxybutanoyl-CoA + NADP+ <=> Acetoacetyl-CoA + NADPH + H+ (R01976, EC 1.1.1.157). Catalysed by 3-hydroxybutyryl-CoA dehydrogenase: Htur_0504, Htur_1169, Htur_4191, Htur_4371.
* (R)-3-Hydroxybutanoyl-CoA <=> Poly-beta-hydroxybutyrate. n (R)-3-Hydroxybutanoyl-CoA <=> Poly-beta-hydroxybutyrate + n CoA (R04254, EC 2.3.1.304). Catalysed by poly[(R)-3-hydroxyalkanoate] polymerase subunit PhaC: Htur_2455; poly[(R)-3-hydroxyalkanoate] polymerase subunit PhaE: Htur_2456.
* 3-Oxopropanoate <=> beta-Alanine. beta-Alanine + 2-Oxoglutarate <=> 3-Oxopropanoate + L-Glutamate (R00908, EC 2.6.1.19, 2.6.1.55). Catalysed by 4-aminobutyrate aminotransferase: Htur_1072, Htur_1690, Htur_2935; 4-aminobutyrate aminotransferase / (S)-3-amino-2-methylpropionate transaminase / 5-aminovalerate transaminase: Htur_4056; taurine---2-oxoglutarate transaminase: Htur_4062.
* Propanoyl-CoA <=> 2-Methylacetoacetyl-CoA. Propanoyl-CoA + Acetyl-CoA <=> CoA + 2-Methylacetoacetyl-CoA (R00927, EC 2.3.1.16). Catalysed by acetyl-CoA acyltransferase: Htur_0389, Htur_1431.
* L-Glutamate <=> L-Glutamine. L-Glutamine + H2O <=> L-Glutamate + Ammonia (R00256, EC 3.5.1.2, 6.3.5.5). Catalysed by carbamoyl-phosphate synthase large subunit: Htur_3296; carbamoyl-phosphate synthase small subunit: Htur_0779; phosphoribosylformylglycinamidine synthase subunit PurQ / glutaminase: Htur_0656.
* 2-Oxoglutarate <=> L-Glutamate. L-Glutamate + NAD+ + H2O <=> 2-Oxoglutarate + Ammonia + NADH + H+ (R00243, EC 1.4.1.3). Catalysed by glutamate dehydrogenase (NAD(P)+): Htur_1074, Htur_1153, Htur_1158, Htur_2811, Htur_2942, Htur_4038.
* (4R)-4-Hydroxy-2-oxoglutarate <=> L-erythro-4-Hydroxyglutamate. L-erythro-4-Hydroxyglutamate + 2-Oxoglutarate <=> (4R)-4-Hydroxy-2-oxoglutarate + L-Glutamate (R05052, EC 2.6.1.1). Catalysed by aspartate aminotransferase: Htur_1121, Htur_1170, Htur_1983, Htur_2619.
* L-Serine + Glyoxylate <=> Glycine + Hydroxypyruvate. L-Serine + Pyruvate <=> Hydroxypyruvate + L-Alanine (R00585, EC 2.6.1.51). Catalysed by alanine-glyoxylate transaminase / serine-glyoxylate transaminase / serine-pyruvate transaminase: Htur_1862.
* Hydroxypyruvate <=> 2-Hydroxy-3-oxopropanoate (R01394, EC 5.3.1.22). Catalysed by hydroxypyruvate isomerase: Htur_4472.
* (S)-Lactate <=> Acetate. (S)-Lactate + Oxygen <=> Acetate + CO2 + H2O (R00319, EC 1.13.12.4). Catalysed by lactate 2-monooxygenase: Htur_2905.
* Acetate <=> Acetyl-CoA. ATP + Acetate + CoA <=> ADP + Acetyl-CoA + Orthophosphate (R00229, EC 6.2.1.13). Catalysed by acetate---CoA ligase (ADP-forming): Htur_1637.
* Acetate <=> Acetyl adenylate. ATP + Acetate <=> Diphosphate + Acetyl adenylate (R00316, EC 6.2.1.1). Catalysed by acetyl-CoA synthetase: Htur_0011, Htur_0976, Htur_0978, Htur_1099, Htur_1328, Htur_1946, Htur_4369.
* Acetyl adenylate <=> Acetyl-CoA. Acetyl adenylate + CoA <=> AMP + Acetyl-CoA (R00236, EC 6.2.1.1). Catalysed by acetyl-CoA synthetase: Htur_0011, Htur_0976, Htur_0978, Htur_1099, Htur_1328, Htur_1946, Htur_4369.
* Acetaldehyde <=> Acetate. Acetaldehyde + NAD+ + H2O <=> Acetate + NADH + H+ (R00710, EC 1.2.1.3). Catalysed by aldehyde dehydrogenase (NAD+): Htur_0356, Htur_0498, Htur_0525, Htur_1200, Htur_3822, Htur_4012, Htur_4061, Htur_4196, Htur_4733, Htur_4763.
* alpha-D-Ribose 1,2-cyclic phosphate 5-phosphate <=> D-Ribose 1,5-bisphosphate. alpha-D-Ribose 1,2-cyclic phosphate 5-phosphate + H2O <=> D-Ribose 1,5-bisphosphate (R10205, EC 3.1.4.55). Catalysed by phosphoribosyl 1,2-cyclic phosphate phosphodiesterase: Htur_3434.
* Pyruvate <=> (R)-Lactate. (R)-Lactate + 2 Ferricytochrome c <=> Pyruvate + 2 Ferrocytochrome c + 2 H+ (R00197, EC 1.1.2.4). Catalysed by D-lactate dehydrogenase (cytochrome): Htur_1975.
* Acetyl phosphate <=> Acetate. Acetyl phosphate + H2O <=> Acetate + Orthophosphate (R00317, EC 3.6.1.7). Catalysed by acylphosphatase: Htur_2447.
* Pyruvate <=> L-Cysteine. L-Cysteine + H2O <=> Hydrogen sulfide + Pyruvate + Ammonia (R00782, EC 4.4.1.1). Catalysed by cystathionine gamma-lyase: Htur_2386, Htur_4640.
* L-Cystine <=> Thiocysteine. L-Cystine + H2O <=> Pyruvate + Ammonia + Thiocysteine (R02408, EC 4.4.1.1). Catalysed by cystathionine gamma-lyase: Htur_2386, Htur_4640.
* L-Cysteate <=> 3-Sulfopyruvate. L-Cysteate + 2-Oxoglutarate <=> 3-Sulfopyruvate + L-Glutamate (R02433, EC 2.6.1.1). Catalysed by aspartate aminotransferase: Htur_1121, Htur_1170, Htur_1983, Htur_2619.
* Pyruvate <=> Mercaptopyruvate. Mercaptopyruvate + Thioredoxin <=> Hydrogen sulfide + Pyruvate + Thioredoxin disulfide (R03105, EC 2.8.1.2). Catalysed by thiosulfate/3-mercaptopyruvate sulfurtransferase: Htur_0252, Htur_0253.
* 3-Sulfinylpyruvate <=> 3-Sulfino-L-alanine. 3-Sulfino-L-alanine + 2-Oxoglutarate <=> 3-Sulfinylpyruvate + L-Glutamate (R02619, EC 2.6.1.1). Catalysed by aspartate aminotransferase: Htur_1121, Htur_1170, Htur_1983, Htur_2619.
* Taurine <=> Sulfoacetaldehyde. Taurine + 2-Oxoglutarate <=> Sulfoacetaldehyde + L-Glutamate (R01684, EC 2.6.1.55). Catalysed by taurine---2-oxoglutarate transaminase: Htur_4062.
* Mercaptopyruvate <=> L-Cysteine. L-Cysteine + 2-Oxoglutarate <=> Mercaptopyruvate + Glutamate (R00896, EC 2.6.1.1). Catalysed by aspartate aminotransferase: Htur_1121, Htur_1170, Htur_1983, Htur_2619.
* Phosphoenolpyruvate <=> Pyruvate. Nucleoside triphosphate + Pyruvate <=> NDP + Phosphoenolpyruvate (R02320, EC 2.7.1.40). Catalysed by pyruvate kinase: Htur_0844.
* Phosphoenolpyruvate <=> Enolpyruvoyl-2-diphospho-5'-guanosine. Phosphoenolpyruvate + GTP <=> Enolpyruvoyl-2-diphospho-5'-guanosine + Diphosphate (R12646, EC 2.7.7.105). Catalysed by 2-phospho-L-lactate/phosphoenolpyruvate guanylyltransferase: Htur_0640.
* Enolpyruvoyl-2-diphospho-5'-guanosine <=> Dehydro coenzyme F420-0. Enolpyruvoyl-2-diphospho-5'-guanosine + 7,8-Didemethyl-8-hydroxy-5-deazariboflavin <=> GMP + Dehydro coenzyme F420-0 (R12648, EC 2.7.8.28). Catalysed by LPPG:FO 2-phospho-L-lactate transferase: Htur_1894.
* Oxaloacetate <=> L-Aspartate. L-Aspartate + H2O + Oxygen <=> Oxaloacetate + Ammonia + Hydrogen peroxide (R00357, EC 1.4.3.16). Catalysed by L-aspartate oxidase: Htur_0529.
* L-Threonine O-3-phosphate <=> D-1-Aminopropan-2-ol O-phosphate. L-Threonine O-3-phosphate <=> D-1-Aminopropan-2-ol O-phosphate + CO2 (R06530, EC 4.1.1.81). Catalysed by threonine-phosphate decarboxylase: Htur_2837.
* 2-Oxoglutarate <=> Succinyl-CoA. 2-Oxoglutarate + CoA + NAD+ <=> Succinyl-CoA + CO2 + NADH + H+ (R08549, EC 1.2.1.105). Catalysed by dihydrolipoyl dehydrogenase: Htur_3594, Htur_4147.
* D-Glutamate <=> D-Glutamine. D-Glutamine + H2O <=> D-Glutamate + Ammonia (R01579, EC 3.5.1.2). Catalysed by phosphoribosylformylglycinamidine synthase subunit PurQ / glutaminase: Htur_0656.
* trans,trans-Farnesyl diphosphate <=> Squalene. 2 trans,trans-Farnesyl diphosphate + NADPH + H+ <=> Squalene + 2 Diphosphate + NADP+ (R06223, EC 2.5.1.21). Catalysed by farnesyl-diphosphate farnesyltransferase: Htur_1173.
* 5'-Methylthioadenosine <=> 5'-S-Methyl-5'-thioinosine. 5'-Methylthioadenosine + H2O <=> 5'-S-Methyl-5'-thioinosine + Ammonia (R09660, EC 3.5.4.31). Catalysed by 5-methylthioadenosine/S-adenosylhomocysteine deaminase: Htur_0145, Htur_3918, Htur_3952.
* Succinate semialdehyde <=> 2,4-Dihydroxyhept-2-enedioate. Succinate semialdehyde + Pyruvate <=> 2,4-Dihydroxyhept-2-enedioate (R01647, EC 4.1.2.52). Catalysed by 4-hydroxy-2-oxoheptanedioate aldolase: Htur_4034, Htur_4400.
* 2-Hydroxy-6-oxoocta-2,4,7-trienoate <=> 3-Vinylcatechol. 3-Vinylcatechol + Oxygen <=> 2-Hydroxy-6-oxoocta-2,4,7-trienoate (R05404, EC 1.13.11.2). Catalysed by catechol 2,3-dioxygenase: Htur_3542, Htur_4217.
* 2-Methylpropanoyl-CoA <=> 2-Methylprop-2-enoyl-CoA. 2-Methylpropanoyl-CoA + Acceptor <=> 2-Methylprop-2-enoyl-CoA + Reduced acceptor (R02661, EC 1.3.8.7). Catalysed by acyl-CoA dehydrogenase: Htur_0010, Htur_0503, Htur_0944, Htur_2326, Htur_2346, Htur_3800.
* (S)-Methylmalonate semialdehyde <=> Propanoyl-CoA. (S)-Methylmalonate semialdehyde + CoA + NAD+ <=> Propanoyl-CoA + CO2 + NADH + H+ (R00935, EC 1.2.1.27). Catalysed by malonate-semialdehyde dehydrogenase (acetylating) / methylmalonate-semialdehyde dehydrogenase: Htur_4390.
* (S)-Methylmalonate semialdehyde <=> Methylmalonate. (S)-Methylmalonate semialdehyde + NAD+ + H2O <=> Methylmalonate + NADH + H+ (R03869, EC 1.2.1.3). Catalysed by aldehyde dehydrogenase (NAD+): Htur_0356, Htur_0498, Htur_0525, Htur_1200, Htur_3822, Htur_4012, Htur_4061, Htur_4196, Htur_4733, Htur_4763.

The pathway described above: Metabolic pathways - Haloterrigena turkmenica
KEGG pathway htu01100
